Reactions with no subsystem in Onion yellows phytoplasma
Subsystem of Onion yellows phytoplasma OY-M SEED model (ModelSEED/ProjectNotebooks), a genome-scale metabolic model of Onion yellows phytoplasma. It holds 181 reactions and 152 genes.

reaction | equation | compartment | EC | gene rule | PMID
isoheptadecanoyl-CDPdiacylglycerol:sn-glycerol-3-phosphate 3-phosphatidyltransferase | Glycerol-3-phosphate + CDP-1,2-diisoheptadecanoylglycerol <-> CMP + Diisoheptadecanoylphosphatidylglycerophosphate | cytosol | 2.7.8.5 | peg.718 | -
isotetradecanoyl-CDPdiacylglycerol:sn-glycerol-3-phosphate 3-phosphatidyltransferase | Glycerol-3-phosphate + CDP-1,2-diisotetradecanoylglycerol <-> CMP + Diisotetradecanoylphosphatidylglycerophosphate | cytosol | 2.7.8.5 | peg.718 | -
L-methionine S-oxide transport via ABC system | H2O [cytosol] + ATP [cytosol] + L-Methionine S-oxide [extracellular] -> ADP [cytosol] + Phosphate [cytosol] + H+ [cytosol] + L-Methionine S-oxide [cytosol] | several | - | peg.132 | -
Manganese-ABC transport | H2O [cytosol] + ATP [cytosol] + Mn2+ [extracellular] -> ADP [cytosol] + Phosphate [cytosol] + Mn2+ [cytosol] + H+ [cytosol] | several | 3.6.3.35, 3.A.1.15.-, 7.2.2.c | peg.92 and peg.93 and peg.94 | -
Biomass | 40 H2O + 40 ATP + 4.5775e-06 NAD + 4.08948e-06 NADP + 3.96637e-06 CoA + 1.72176e-05 PPi + 3.87012e-06 FAD + 1.23183e-05 Pyridoxal phosphate + 7.59474e-06 S-Adenosyl-L-methionine + 8.7581e-06 AMP + 5.50964e-05 Mn2+ + 6.87144e-06 GDP + 4.662e-05 Zn2+ + 5.82751e-06 GTP + 9.41088e-06 CMP + 3.15657e-05 Sulfate + 6.31313e-06 CTP + 4.81e-05 Cu2+ + 7.57576e-05 Ca2+ + 7.55687e-06 CDP + 8.65801e-05 Cl- + 3.367e-05 Putrescine + 8.371e-06 GMP + 5.13611e-05 Co2+ + 7.77001e-05 K+ + 8.05932e-06 Riboflavin + 0.000126263 Mg + 2.0475e-05 Spermidine + 5.41126e-05 Fe2+ + 5.41126e-05 fe3 + 1.87434e-05 tcam + 0.025 DNA + 0.05 mRNA + 0.5 Protein + 8.48824e-06 ACP -> 40 ADP + 40 Phosphate + 40 H+ + Biomass + 8.48824e-06 apo-ACP | cytosol | - | BOF | -
Putrescine-ABC transport | H2O [cytosol] + ATP [cytosol] + Putrescine [extracellular] -> ADP [cytosol] + Phosphate [cytosol] + H+ [cytosol] + Putrescine [cytosol] | several | 3.6.3.31 | peg.659 and peg.660 and peg.661 and peg.662 | -
anteisopentadecanoyl-CDPdiacylglycerol:sn-glycerol-3-phosphate 3-phosphatidyltransferase | Glycerol-3-phosphate + CDP-1,2-dianteisopentadecanoylglycerol <-> CMP + Dianteisopentadecanoylphosphatidylglycerophosphate | cytosol | 2.7.8.5 | peg.718 | -
glycerol-3-phosphate acyltransferase (C14:1) | Glycerol-3-phosphate + Tetradecenoyl-ACP -> ACP + 1-tetradec-7-enoyl-sn-glycerol 3-phosphate | cytosol | 2.3.1.15 | peg.436 and peg.607 | -
glycerol-3-phosphate acyltransferase (C12:0) | Glycerol-3-phosphate + Dodecanoyl-ACP -> ACP + 1-dodecanoyl-sn-glycerol 3-phosphate | cytosol | 2.3.1.15 | peg.436 and peg.607 | -
isotetradecanoyl-glycerol-3-phosphate O-acyltransferase | Glycerol-3-phosphate + fa1coa -> CoA + 1-isotetradecanoyl-sn-glycerol 3-phosphate | cytosol | 2.3.1.15 | peg.436 and peg.607 | -
Phosphatidylglycerol synthase (n-C14:1) | Glycerol-3-phosphate + CDP-1,2-ditetradec-7-enoylglycerol <-> CMP + Phosphatidylglycerophosphate ditetradec-7-enoyl | cytosol | 2.7.8.5 | peg.718 | -
glycerol-3-phosphate acyltransferase (C18:1) | Glycerol-3-phosphate + Octadecenoyl-ACP -> ACP + 1-octadec-11-enoyl-sn-glycerol 3-phosphate | cytosol | 2.3.1.15 | peg.436 and peg.607 | -
Phosphatidylglycerol synthase (n-C16:1) | Glycerol-3-phosphate + CDP-1,2-dihexadec-9-enoylglycerol <-> CMP + Phosphatidylglycerophosphate dihexadec-9-enoyl | cytosol | 2.7.8.5 | peg.718 | -
glycerol-3-phosphate acyltransferase (C16:1) | Glycerol-3-phosphate + Hexadecenoyl-ACP -> ACP + 1-hexadec-9-enoyl-sn-glycerol 3-phosphate | cytosol | 2.3.1.15 | peg.436 and peg.607 | -
Dipeptide transport via ABC system (met-ala) | H2O [cytosol] + ATP [cytosol] + met-L-ala-L [extracellular] -> ADP [cytosol] + Phosphate [cytosol] + H+ [cytosol] + met-L-ala-L [cytosol] | several | 3.A.1.5.- | (peg.191 and peg.192 and peg.193) or (peg.23) or (peg.25) | -
aminopeptidase | H2O + H+ + met-L-ala-L <-> L-Alanine + L-Methionine | cytosol | - | peg.222 | -
aminopeptidase | H2O + Ala-Leu <-> L-Alanine + L-Leucine | cytosol | 3.4.11.2 | peg.222 | -
aminopeptidase | H2O + ala-L-Thr-L <-> L-Alanine + L-Threonine | cytosol | 3.4.11.2 | peg.222 | -
aminopeptidase | H2O + Ala-Gln <-> L-Alanine + L-Glutamine | cytosol | 3.4.11.2 | peg.222 | -
aminopeptidase | H2O + L-alanylglycine <-> Glycine + L-Alanine | cytosol | 3.4.13.18 | peg.222 | -
aminopeptidase | H2O + gly-glu-L <-> L-Glutamate + Glycine | cytosol | - | peg.222 | -
Protein synthesis (B. subtilis) | 0.4928 L-Glutamate + 0.7723 Glycine + 0.5051 L-Alanine + 0.6114 L-Lysine + 0.2801 L-Aspartate + 0.3653 L-Arginine + 0.4928 L-Glutamine + 0.4091 L-Serine + 0.2145 L-Methionine + 0.1028 L-Tryptophan + 0.3329 L-Phenylalanine + 0.2097 L-Tyrosine + 0.1073 L-Cysteine + 0.6555 L-Leucine + 0.1546 L-Histidine + 0.3041 L-Proline + 0.2801 L-Asparagine + 0.5807 L-Valine + 0.3526 L-Threonine + 0.5107 L-Isoleucine <-> Protein | cytosol | - | peg.105 and peg.106 and peg.11 and peg.12 and peg.127 and peg.128 and peg.129 and peg.136 and peg.138 and peg.139 and peg.140 and peg.141 and peg.165 and peg.18 and peg.184 and peg.198 and peg.199 and peg.200 and peg.201 and peg.202 and peg.203 and peg.204 and peg.205 and peg.206 and peg.207 and peg.208 and peg.209 and peg.210 and peg.211 and peg.212 and peg.213 and peg.214 and peg.215 and peg.216 and peg.217 and peg.218 and peg.219 and peg.224 and peg.225 and peg.226 and peg.228 and peg.233 and peg.253 and peg.257 and peg.258 and peg.259 and peg.262 and peg.263 and peg.305 and peg.455 and peg.466 and peg.469 and peg.470 and peg.472 and peg.586 and peg.589 and peg.596 and peg.597 and peg.598 and peg.623 and peg.738 and peg.742 and peg.743 and peg.745 and peg.754 and peg.758 and peg.81 and peg.83 and peg.856 and peg.86 and peg.88 and peg.9 | -
aminopeptidase | H2O + ala-L-glu-L <-> L-Glutamate + L-Alanine | cytosol | - | peg.222 | -
10-Formyltetrahydrofolate:L-glutamate ligase (ADP-forming) | ATP + L-Glutamate + 10-Formyltetrahydrofolate -> ADP + Phosphate + H+ + 10-Formyl-THF-L-glutamate | cytosol | 6.3.2.12 | peg.7 | -
L-Glutamine:D-fructose-6-phosphate aminotransferase (hexose | L-Glutamine + D-fructose-6-phosphate <-> L-Glutamate + D-Glucosamine phosphate | cytosol | 2.6.1.16 | GAP FILLING | -
D-Glucosamine 1-phosphate 1,6-phosphomutase | D-Glucosamine1-phosphate <-> D-Glucosamine phosphate | cytosol | 5.4.2.10 | GAP FILLING | -
aminopeptidase | H2O + ala-L-asp-L <-> L-Alanine + L-Aspartate | cytosol | 3.4.11.2 | peg.222 | -
aminopeptidase | H2O + Ala-His <-> L-Alanine + L-Histidine | cytosol | 3.4.11.2 | peg.222 | -
aminopeptidase | H2O + gly-asp-L <-> Glycine + L-Aspartate | cytosol | 3.4.11.2 | peg.222 | -
membrane alanyl aminopeptidase | H2O + Cys-Gly <-> Glycine + L-Cysteine | cytosol | 3.4.11.2 | peg.222 | -
Gly-Try aminopeptidase | H2O + Gly-Tyr <-> Glycine + L-Tyrosine | cytosol | 3.4.11.2 | peg.222 | -
aminopeptidase | H2O + Gly-Gln <-> Glycine + L-Glutamine | cytosol | 3.4.13.18 | peg.222 | -
Gly-Leu aminopeptidase | H2O + Gly-Leu <-> Glycine + L-Leucine | cytosol | 3.4.11.2 | peg.222 | -
Gly-Phe aminopeptidase | H2O + Gly-Phe <-> Glycine + L-Phenylalanine | cytosol | 3.4.11.2 | peg.222 | -
aminopeptidase | H2O + gly-asn-L <-> Glycine + L-Asparagine | cytosol | 3.4.11.2 | peg.222 | -
aminopeptidase | H2O + Gly-Met <-> Glycine + L-Methionine | cytosol | 3.4.11.2 | peg.222 | -
Gly-Cys aminopeptidase | H2O + Gly-Cys <-> Glycine + L-Cysteine | cytosol | 3.4.11.2 | peg.222 | -
L-Threonine acetaldehyde-lyase | L-Threonine <-> Glycine + Acetaldehyde | cytosol | 4.1.2.5 | GAP FILLING | -
acetaldehyde:NAD+ oxidoreductase (CoA-acetylating) | NAD + CoA + Acetaldehyde <-> NADH + Acetyl-CoA + H+ | cytosol | 1.2.1.10 | GAP FILLING | -
Acetyl-CoA:D-glucosamine-1-phosphate N-acetyltransferase | Acetyl-CoA + D-Glucosamine1-phosphate -> CoA + H+ + N-Acetyl-D-glucosamine1-phosphate | cytosol | 2.3.1.157 | GAP FILLING | -
UTP:N-acetyl-alpha-D-glucosamine-1-phosphate uridylyltransferase | UTP + N-Acetyl-D-glucosamine1-phosphate <-> PPi + UDP-N-acetylglucosamine | cytosol | 2.7.7.23 | GAP FILLING | -
UDP-N-acetyl-D-glucosamine 4-epimerase | UDP-N-acetylglucosamine <-> UDP-N-acetyl-D-galactosamine | cytosol | 5.1.3.7 | GAP FILLING | -
TECA4S | H2O + 30 UDP-glucose + 30 UDP-N-acetyl-D-galactosamine <-> 30 UDP + 30 UMP + tcam | cytosol | - | INITIAL GAP FILLING | -
ATP:nucleoside-phosphate phosphotransferase | ATP + UMP <-> ADP + UDP | cytosol | 2.7.4.4 | peg.167 | -
thiazole phosphate synthesis | ATP + L-Tyrosine + L-Cysteine + 1-deoxy-D-xylulose5-phosphate -> H2O + CO2 + PPi + AMP + L-Alanine + 4-Methyl-5--2-phosphoethyl-thiazole + 4-Hydroxy-benzylalcohol | cytosol | - | peg.143 and peg.468 | -
ATP:L-methione S-adenosyltransferase | H2O + ATP + L-Methionine -> Phosphate + PPi + S-Adenosyl-L-methionine | cytosol | 2.5.1.6 | GAP FILLING | -
rxn05144 | L-Glutamine + Glyceraldehyde3-phosphate + D-Ribulose5-phosphate -> 3 H2O + Phosphate + Pyridoxal phosphate + L-Glutamate + 2 H+ | cytosol | - | GAP FILLING | -
Dipeptide transport via ABC system (ala-thr) | H2O [cytosol] + ATP [cytosol] + ala-L-Thr-L [extracellular] -> ADP [cytosol] + Phosphate [cytosol] + H+ [cytosol] + ala-L-Thr-L [cytosol] | several | 3.A.1.5.- | (peg.191 and peg.192 and peg.193) or (peg.23) or (peg.25) | -
Dipeptide transport via ABC system (gly-asp) | H2O [cytosol] + ATP [cytosol] + gly-asp-L [extracellular] -> ADP [cytosol] + Phosphate [cytosol] + H+ [cytosol] + gly-asp-L [cytosol] | several | 3.6.3.23 | (peg.191 and peg.192 and peg.193) or (peg.23) or (peg.25) | -
anteisopentadecanoyl-glycerol-3-phosphate O-acyltransferase | Glycerol-3-phosphate + fa4coa -> CoA + 1-anteisopentadecanoyl-sn-glycerol 3-phosphate | cytosol | 2.3.1.15 | peg.436 and peg.607 | -
myristoyl-glycerol-3-phosphate O-acyltransferase | Glycerol-3-phosphate + Myristoyl-CoA -> CoA + 1-tetradecanoyl-sn-glycerol 3-phosphate | cytosol | 2.3.1.15 | peg.436 and peg.607 | -
D-Fructose 1-phosphate D-glyceraldehyde-3-phosphate-lyase | D-fructose-1-phosphate <-> Glycerone-phosphate + D-Glyceraldehyde | cytosol | 4.1.2.13 | peg.172 | -
adenylate kinase (Inorganic triphosphate) | AMP + H+ + Triphosphate <-> ADP + PPi | cytosol | 2.7.4.3 | peg.221 | -
D-Methionine-ABC transport | H2O [cytosol] + ATP [cytosol] + D-Methionine [extracellular] -> ADP [cytosol] + Phosphate [cytosol] + H+ [cytosol] + D-Methionine [cytosol] | several | 7.4.2.j | peg.132 | -
Dipeptide transport via ABC system (ala-asp) | H2O [cytosol] + ATP [cytosol] + ala-L-asp-L [extracellular] -> ADP [cytosol] + Phosphate [cytosol] + H+ [cytosol] + ala-L-asp-L [cytosol] | several | 3.6.3.23, 3.A.1.5.- | (peg.191 and peg.192 and peg.193) or (peg.23) or (peg.25) | -
Dipeptide transport via ABC system (gly-met) | H2O [cytosol] + ATP [cytosol] + Gly-Met [extracellular] <-> ADP [cytosol] + Phosphate [cytosol] + H+ [cytosol] + Gly-Met [cytosol] | several | 3.6.3.23, 3.A.1.5.- | (peg.191 and peg.192 and peg.193) or (peg.23) or (peg.25) | -
Dipeptide transport via ABC system (ala-glu) | H2O [cytosol] + ATP [cytosol] + ala-L-glu-L [extracellular] -> ADP [cytosol] + Phosphate [cytosol] + H+ [cytosol] + ala-L-glu-L [cytosol] | several | 3.A.1.5.- | (peg.191 and peg.192 and peg.193) or (peg.23) or (peg.25) | -
Dipeptide transport via ABC system (gly-gln) | H2O [cytosol] + ATP [cytosol] + Gly-Gln [extracellular] -> ADP [cytosol] + Phosphate [cytosol] + H+ [cytosol] + Gly-Gln [cytosol] | several | 3.6.3.23, 3.A.1.5.- | (peg.191 and peg.192 and peg.193) or (peg.23) or (peg.25) | -
Dipeptide transport via ABC system (ala-leu) | H2O [cytosol] + ATP [cytosol] + Ala-Leu [extracellular] -> ADP [cytosol] + Phosphate [cytosol] + H+ [cytosol] + Ala-Leu [cytosol] | several | 3.6.3.23, 3.A.1.5.- | (peg.191 and peg.192 and peg.193) or (peg.23) or (peg.25) | -
Dipeptide transport via ABC system (gly-pro-L) | H2O [cytosol] + ATP [cytosol] + gly-pro-L [extracellular] -> ADP [cytosol] + Phosphate [cytosol] + H+ [cytosol] + gly-pro-L [cytosol] | several | 3.A.1.5.- | (peg.191 and peg.192 and peg.193) or (peg.23) or (peg.25) | -
aminopeptidase | H2O + gly-pro-L -> Glycine + H+ + L-Proline | cytosol | 3.4.11.2 | peg.222 | -
Phosphatidylglycerol synthase (n-C18:1) | Glycerol-3-phosphate + CDP-1,2-dioctadec-11-enoylglycerol <-> CMP + Phosphatidylglycerophosphate dioctadec-11-enoyl | cytosol | 2.7.8.5 | peg.718 | -
L-Methionine ABC transport | H2O [cytosol] + ATP [cytosol] + L-Methionine [extracellular] -> ADP [cytosol] + Phosphate [cytosol] + L-Methionine [cytosol] + H+ [cytosol] | several | 3.6.3.22 | peg.132 | -
ITP:cytidine 5'-phosphotransferase | ITP + Cytidine <-> CMP + IDP | cytosol | 2.7.1.48 | peg.239 | -
ATP:GTP 3'-pyrophosphotransferase | ATP + GTP <-> AMP + Guanosine 5'-triphosphate,3'-diphosphate | cytosol | 2.7.6.5 | peg.126 | -
isoheptadecanoyl-glycerol-3-phosphate O-acyltransferase | Glycerol-3-phosphate + fa11coa -> CoA + 1-isoheptadecanoyl-sn-glycerol 3-phosphate | cytosol | 2.3.1.15 | peg.436 and peg.607 | -
Gly-Try ABC transporters | H2O [cytosol] + ATP [cytosol] + Gly-Tyr [extracellular] -> ADP [cytosol] + Phosphate [cytosol] + Gly-Tyr [cytosol] | several | 3.A.1.5.- | (peg.191 and peg.192 and peg.193) or (peg.23) or (peg.25) | -
palmitoyl-glycerol-3-phosphate O-acyltransferase | Glycerol-3-phosphate + Palmitoyl-CoA -> CoA + 1-hexadecanoyl-sn-glycerol 3-phosphate | cytosol | 2.3.1.15 | peg.436 and peg.607 | -
Gly-Cys ABC transporters | H2O [cytosol] + ATP [cytosol] + Gly-Cys [extracellular] -> ADP [cytosol] + Phosphate [cytosol] + Gly-Cys [cytosol] | several | 3.A.1.5.- | (peg.191 and peg.192 and peg.193) or (peg.23) or (peg.25) | -
glycerol-3-phosphate acyltransferase (C16:0) | Glycerol-3-phosphate + Palmitoyl-ACP -> ACP + 1-hexadecanoyl-sn-glycerol 3-phosphate | cytosol | 2.3.1.15 | peg.436 and peg.607 | -
Phosphatidylglycerol synthase (n-C14:0) | Glycerol-3-phosphate + CDP-1,2-ditetradecanoylglycerol <-> CMP + Phosphatidylglycerophosphate ditetradecanoyl | cytosol | 2.7.8.5 | peg.718 | -
Phosphatidylglycerol synthase (n-C18:0) | Glycerol-3-phosphate + CDP-1,2-dioctadecanoylglycerol <-> CMP + Phosphatidylglycerophosphate dioctadecanoyl | cytosol | 2.7.8.5 | peg.718 | -
glycerol-3-phosphate acyltransferase (C18:0) | Glycerol-3-phosphate + Octadecanoyl-ACP -> ACP + 1-octadecanoyl-sn-glycerol 3-phosphate | cytosol | 2.3.1.15 | peg.436 and peg.607 | -
Dipeptide transport via ABC system (gly-asn) | H2O [cytosol] + ATP [cytosol] + gly-asn-L [extracellular] -> ADP [cytosol] + Phosphate [cytosol] + H+ [cytosol] + gly-asn-L [cytosol] | several | 3.A.1.5.- | (peg.191 and peg.192 and peg.193) or (peg.23) or (peg.25) | -
isohexadecanoyl-CDPdiacylglycerol:sn-glycerol-3-phosphate 3-phosphatidyltransferase | Glycerol-3-phosphate + CDP-1,2-diisohexadecanoylglycerol <-> CMP + Diisohexadecanoylphosphatidylglycerophosphate | cytosol | 2.7.8.5 | peg.718 | -
isopentadecanoyl-glycerol-3-phosphate O-acyltransferase | Glycerol-3-phosphate + fa3coa -> CoA + 1-isopentadecanoyl-sn-glycerol 3-phosphate | cytosol | 2.3.1.15 | peg.436 and peg.607 | -
L-methionine R-oxide transport via ABC system | H2O [cytosol] + ATP [cytosol] + L-methionine R-oxide [extracellular] -> ADP [cytosol] + Phosphate [cytosol] + H+ [cytosol] + L-methionine R-oxide [cytosol] | several | - | peg.132 | -
anteisoheptadecanoyl-glycerol-3-phosphate O-acyltransferase | Glycerol-3-phosphate + fa12coa -> CoA + 1-anteisoheptadecanoyl-sn-glycerol 3-phosphate | cytosol | 2.3.1.15 | peg.436 and peg.607 | -
Phosphatidylglycerol synthase (n-C16:0) | Glycerol-3-phosphate + CDP-1,2-dihexadecanoylglycerol <-> CMP + Phosphatidylglycerophosphate dihexadecanoyl | cytosol | 2.7.8.5 | peg.718 | -
Pyrophosphate phosphohydrolase | H2O + PPi -> 2 Phosphate + 2 H+ | cytosol | 3.6.1.1 | peg.145 | -
isopentadecanoyl-CDPdiacylglycerol:sn-glycerol-3-phosphate 3-phosphatidyltransferase | Glycerol-3-phosphate + CDP-1,2-diisopentadecanoylglycerol <-> CMP + Diisopentadecanoylphosphatidylglycerophosphate | cytosol | 2.7.8.5 | peg.718 | -
glycerol-3-phosphate acyltransferase (C14:0) | Glycerol-3-phosphate + Myristoyl-ACP -> ACP + 1-tetradecanoyl-sn-glycerol 3-phosphate | cytosol | 2.3.1.15 | peg.436 and peg.607 | -
ATP:lipoate adenylyltransferase | ATP + H+ + Lipoate <-> PPi + Lipoyl-AMP | cytosol | 2.7.7.63 | peg.309 | -
Dipeptide transport via ABC system (ala-gly) | H2O [cytosol] + ATP [cytosol] + L-alanylglycine [extracellular] -> ADP [cytosol] + Phosphate [cytosol] + H+ [cytosol] + L-alanylglycine [cytosol] | several | 3.6.3.23, 3.A.1.5.- | (peg.191 and peg.192 and peg.193) or (peg.23) or (peg.25) | -
Dipeptide transport via ABC system (ala-his) | H2O [cytosol] + ATP [cytosol] + Ala-His [extracellular] -> ADP [cytosol] + Phosphate [cytosol] + H+ [cytosol] + Ala-His [cytosol] | several | 3.6.3.23, 3.A.1.5.- | (peg.191 and peg.192 and peg.193) or (peg.23) or (peg.25) | -
ATP:Sedoheptulose 7-phosphate 1-phosphotransferase | ATP + Sedoheptulose7-phosphate <-> ADP + Sedoheptulose 1,7-bisphosphate | cytosol | 2.7.1.11 | peg.281 | -
Dipeptide transport via ABC system (cgly) | H2O [cytosol] + ATP [cytosol] + Cys-Gly [extracellular] -> ADP [cytosol] + Phosphate [cytosol] + H+ [cytosol] + Cys-Gly [cytosol] | several | 3.6.3.23, 3.A.1.5.- | (peg.191 and peg.192 and peg.193) or (peg.23) or (peg.25) | -
isohexadecanoyl-glycerol-3-phosphate O-acyltransferase | Glycerol-3-phosphate + fa6coa -> CoA + 1-isohexadecanoyl-sn-glycerol 3-phosphate | cytosol | 2.3.1.15 | peg.436 and peg.607 | -
ATP:dTMP phosphotransferase | ATP + dUMP <-> ADP + dUDP | cytosol | 2.7.4.4 | peg.167 | -
Gly-Phe ABC transporters | H2O [cytosol] + ATP [cytosol] + Gly-Phe [extracellular] -> ADP [cytosol] + Phosphate [cytosol] + Gly-Phe [cytosol] | several | 3.A.1.5.- | (peg.191 and peg.192 and peg.193) or (peg.23) or (peg.25) | -
Dipeptide transport via ABC system (gly-glu) | H2O [cytosol] + ATP [cytosol] + gly-glu-L [extracellular] -> ADP [cytosol] + Phosphate [cytosol] + H+ [cytosol] + gly-glu-L [cytosol] | several | - | (peg.191 and peg.192 and peg.193) or (peg.23) or (peg.25) | -
Spermidine-ABC transport | H2O [cytosol] + ATP [cytosol] + Spermidine [extracellular] -> ADP [cytosol] + Phosphate [cytosol] + H+ [cytosol] + Spermidine [cytosol] | several | 3.6.3.31 | peg.659 and peg.660 and peg.661 and peg.662 | -
Dipeptide transport via ABC system (ala-gln) | H2O [cytosol] + ATP [cytosol] + Ala-Gln [extracellular] -> ADP [cytosol] + Phosphate [cytosol] + H+ [cytosol] + Ala-Gln [cytosol] | several | 3.6.3.23, 3.A.1.5.- | (peg.191 and peg.192 and peg.193) or (peg.23) or (peg.25) | -
anteisoheptadecanoyl-CDPdiacylglycerol:sn-glycerol-3-phosphate 3-phosphatidyltransferase | Glycerol-3-phosphate + CDP-1,2-dianteisoheptadecanoylglycerol <-> CMP + Dianteisoheptadecanoylphosphatidylglycerophosphate | cytosol | 2.7.8.5 | peg.718 | -
stearoyl-glycerol-3-phosphate O-acyltransferase | Glycerol-3-phosphate + strcoa -> CoA + 1-octadecanoyl-sn-glycerol 3-phosphate | cytosol | 2.3.1.15 | peg.436 and peg.607 | -
Phosphatidylglycerol synthase (n-C12:0) | Glycerol-3-phosphate + CDP-1,2-didodecanoylglycerol <-> CMP + Phosphatidylglycerophosphate didodecanoyl | cytosol | 2.7.8.5 | peg.718 | -
Gly-Leu ABC transporters | H2O [cytosol] + ATP [cytosol] + Gly-Leu [extracellular] -> ADP [cytosol] + Phosphate [cytosol] + Gly-Leu [cytosol] | several | 3.A.1.5.- | (peg.191 and peg.192 and peg.193) or (peg.23) or (peg.25) | -
ATP phosphohydrolase (protein-secreting) | H2O + ATP -> ADP + Phosphate + H+ | cytosol | 3.6.1.3 | none (spontaneous) | -
2-Oxo-4-methyl-3-carboxypentanoate decarboxylation | H+ + 2-isopropyl-3-oxosuccinate -> CO2 + 4MOP | cytosol | - | none (spontaneous) | -
rxn04132 | H2O + 5-Hydroxyisourate -> CO2 + (R)-Allantoin | cytosol | - | none (spontaneous) | -
rxn04133 | H2O + 5-Hydroxyisourate -> CO2 + (S)(+)-Allantoin_C4H6N4O3 | cytosol | - | none (spontaneous) | -
H2Ot5 | H2O [cytosol] -> H2O [extracellular] | several | - | none (spontaneous) | -
CO2 transport via diffusion | CO2 [extracellular] <-> CO2 [cytosol] | several | - | none (spontaneous) | -
O2 transport via diffusion | O2 [extracellular] <-> O2 [cytosol] | several | - | none (spontaneous) | -
L-glutamate 5-semialdehyde dehydratase (spontaneous) | L-Glutamate5-semialdehyde -> H2O + H+ + 1-Pyrroline-5-carboxylate | cytosol | - | none (spontaneous) | -
rxn05116 | H+ + 2-Amino-3-oxo-4-phosphonooxybutyrate -> CO2 + 3-Amino-2-oxopropyl phosphate | cytosol | - | none (spontaneous) | -
rxn03012 | L-2-Amino-6-oxopimelate -> H2O + H+ + tetrahydrodipicolinate | cytosol | 3.5.99.- | none (spontaneous) | -
carbamate hydro-lyase | 2 H+ + Carbamate <-> CO2 + NH3 | cytosol | 4.2.1.104 | none (spontaneous) | -
rxn00574 | 2 H+ + Nitrate -> H2O + Nitrite | cytosol | - | none (spontaneous) | -
L-2-amino-3-oxobutanoate decarboxylation (spontaneous) | H+ + L-2-Amino-acetoacetate -> CO2 + Aminoacetone | cytosol | - | none (spontaneous) | -
rxn04457 | H+ + 5-Hydroxy-2-oxo-4-ureido-2,5-dihydro-1H-imidazole-5-carboxylate -> CO2 + (R)-Allantoin | cytosol | - | none (spontaneous) | -
rxn04456 | H+ + 5-Hydroxy-2-oxo-4-ureido-2,5-dihydro-1H-imidazole-5-carboxylate -> CO2 + (S)(+)-Allantoin_C4H6N4O3 | cytosol | 4.1.1.- | none (spontaneous) | -
2-Aminoadipate 6-semialdehyde | 2-Aminoadipate 6-semialdehyde -> H2O + H+ + delta1-Piperideine-6-L-carboxylate | cytosol | 1.4.1.18 | none (spontaneous) | -
6-Amino-2-oxohexanoate cyclation | 2-Oxo-6-aminocaproate -> H2O + H+ + delta1-Piperideine-2-carboxylate | cytosol | - | none (spontaneous) | -
Urea transport via facilitate diffusion | Urea [extracellular] <-> Urea [cytosol] | several | - | none (spontaneous) | -
sulfate transport in via proton symport | Sulfate [extracellular] + H+ [extracellular] <-> Sulfate [cytosol] + H+ [cytosol] | several | 2.A.53.-.- | UNIVERSAL | -
chlorideion transport out via diffusion | Cl- [extracellular] <-> Cl- [cytosol] | several | - | UNIVERSAL | -
magnesium transport via ABC system | H2O [cytosol] + ATP [cytosol] + Mg [extracellular] -> ADP [cytosol] + Phosphate [cytosol] + H+ [cytosol] + Mg [cytosol] | several | 3.6.3.2, 7.2.2.m | UNIVERSAL | -
Fe3+-ABC transport | H2O [cytosol] + ATP [cytosol] + fe3 [extracellular] -> ADP [cytosol] + Phosphate [cytosol] + H+ [cytosol] + fe3 [cytosol] | several | 3.6.3.30, 7.2.2.e | UNIVERSAL | -
iron (II) transport via ABC system | H2O [cytosol] + ATP [cytosol] + Fe2+ [extracellular] -> ADP [cytosol] + Phosphate [cytosol] + H+ [cytosol] + Fe2+ [cytosol] | several | - | UNIVERSAL | -
ATP:NAD+ 2'-phosphotransferase | ATP + NAD <-> NADP + ADP | cytosol | 2.7.1.23 | GAP FILLING | -
Adenosine 3',5'-bisphosphate 3'(2')-phosphohydrolase | H2O + Adenosine 3-5-bisphosphate -> Phosphate + AMP + H+ | cytosol | 3.1.3.7 | GAP FILLING | -
UTP:alpha-D-glucose-1-phosphate uridylyltransferase | UTP + Glucose-1-phosphate <-> PPi + UDP-glucose | cytosol | 2.7.7.9 | GAP FILLING | -
ATP:nucleoside-diphosphate phosphatransferase | ATP + CDP <-> ADP + CTP | cytosol | 2.7.4.6 | GAP FILLING | -
mRNA synthesis | 0.7706 ATP + 0.9496 GTP + 0.5853 CTP + 0.6331 UTP <-> 2.9386 PPi + mRNA | cytosol | - | peg.102 and peg.125 and peg.148 and peg.227 and peg.248 and peg.260 and peg.261 and peg.471 and peg.608 and peg.628 and peg.786 | -
(S)-Lactate:NAD+ oxidoreductase | NAD + L-Lactate <-> NADH + Pyruvate + H+ | cytosol | 1.1.1.27 | GAP FILLING | -
alpha-D-Glucose 1-phosphate 1,6-phosphomutase | Glucose-1-phosphate <-> D-glucose-6-phosphate | cytosol | 5.4.2.2 | GAP FILLING | -
alpha-D-Glucose 6-phosphate ketol-isomerase | D-glucose-6-phosphate <-> beta-D-Glucose 6-phosphate | cytosol | 5.1.3.15 | peg.283 | -
Glucose-6-phosphate transport via phosphate antiport | 2 Phosphate [cytosol] + D-glucose-6-phosphate [extracellular] <-> 2 Phosphate [extracellular] + D-glucose-6-phosphate [cytosol] | several | - | GAP FILLING | -
D-glyceraldehyde 3-phosphate:NADP+ oxidoreductase | H2O + NADP + Glyceraldehyde3-phosphate <-> NADPH + 2 H+ + 3-Phosphoglycerate | cytosol | 1.2.1.9 | GAP FILLING | -
D-Ribulose 1,5-bisphosphate carboxy-lyase (dimerizing) | H2O + CO2 + D-Ribulose 1,5-bisphosphate <-> 2 H+ + 2 3-Phosphoglycerate | cytosol | 4.1.1.39 | GAP FILLING | -
ATP:D-ribulose-5-phosphate 1-phosphotransferase | ATP + D-Ribulose5-phosphate <-> ADP + D-Ribulose 1,5-bisphosphate | cytosol | 2.7.1.19 | GAP FILLING | -
2'-Deoxyguanosine 5'-monophosphate phosphohydrolase | H2O + dGMP -> Phosphate + H+ + Deoxyguanosine | cytosol | 3.1.3.5 | GAP FILLING | -
ATP:nucleoside-diphosphate phosphatransferase | ATP + dTDP <-> ADP + TTP | cytosol | 2.7.4.6 | GAP FILLING | -
DNA synthesis | 0.884 dATP + 0.6692 dGTP + 0.6684 dCTP + 0.8807 TTP <-> 3.1023 PPi + DNA | cytosol | - | (peg.1 and peg.10 and peg.13 and peg.154 and peg.2 and peg.279 and peg.336 and peg.438 and peg.498 and peg.499 and peg.591 and peg.616 and peg.617 and peg.62 and peg.621 and peg.672) or (peg.1 and peg.10 and peg.13 and peg.154 and peg.2 and peg.279 and peg.336 and peg.438 and peg.498 and peg.499 and peg.591 and peg.616 and peg.617 and peg.621 and peg.672 and peg.701) or (peg.1 and peg.10 and peg.13 and peg.154 and peg.2 and peg.279 and peg.340 and peg.438 and peg.498 and peg.499 and peg.591 and peg.616 and peg.617 and peg.62 and peg.621 and peg.672) or (peg.1 and peg.10 and peg.13 and peg.154 and peg.2 and peg.279 and peg.340 and peg.438 and peg.498 and peg.499 and peg.591 and peg.616 and peg.617 and peg.621 and peg.672 and peg.701) or (peg.1 and peg.10 and peg.13 and peg.154 and peg.2 and peg.279 and peg.376 and peg.438 and peg.498 and peg.499 and peg.591 and peg.616 and peg.617 and peg.62 and peg.621 and peg.672) or (peg.1 and peg.10 and peg.13 and peg.154 and peg.2 and peg.279 and peg.376 and peg.438 and peg.498 and peg.499 and peg.591 and peg.616 and peg.617 and peg.621 and peg.672 and peg.701) or (peg.1 and peg.10 and peg.13 and peg.154 and peg.2 and peg.279 and peg.387 and peg.438 and peg.498 and peg.499 and peg.591 and peg.616 and peg.617 and peg.62 and peg.621 and peg.672) or (peg.1 and peg.10 and peg.13 and peg.154 and peg.2 and peg.279 and peg.387 and peg.438 and peg.498 and peg.499 and peg.591 and peg.616 and peg.617 and peg.621 and peg.672 and peg.701) or (peg.1 and peg.10 and peg.13 and peg.154 and peg.2 and peg.279 and peg.438 and peg.498 and peg.499 and peg.524 and peg.591 and peg.616 and peg.617 and peg.62 and peg.621 and peg.672) or (peg.1 and peg.10 and peg.13 and peg.154 and peg.2 and peg.279 and peg.438 and peg.498 and peg.499 and peg.524 and peg.591 and peg.616 and peg.617 and peg.621 and peg.672 and peg.701) or (peg.1 and peg.10 and peg.13 and peg.154 and peg.2 and peg.279 and peg.438 and peg.498 and peg.499 and peg.546 and peg.591 and peg.616 and peg.617 and peg.62 and peg.621 and peg.672) or (peg.1 and peg.10 and peg.13 and peg.154 and peg.2 and peg.279 and peg.438 and peg.498 and peg.499 and peg.546 and peg.591 and peg.616 and peg.617 and peg.621 and peg.672 and peg.701) or (peg.1 and peg.10 and peg.13 and peg.154 and peg.2 and peg.279 and peg.438 and peg.498 and peg.499 and peg.549 and peg.591 and peg.616 and peg.617 and peg.62 and peg.621 and peg.672) or (peg.1 and peg.10 and peg.13 and peg.154 and peg.2 and peg.279 and peg.438 and peg.498 and peg.499 and peg.549 and peg.591 and peg.616 and peg.617 and peg.621 and peg.672 and peg.701) or (peg.1 and peg.10 and peg.13 and peg.154 and peg.2 and peg.279 and peg.438 and peg.498 and peg.499 and peg.569 and peg.591 and peg.616 and peg.617 and peg.62 and peg.621 and peg.672) or (peg.1 and peg.10 and peg.13 and peg.154 and peg.2 and peg.279 and peg.438 and peg.498 and peg.499 and peg.569 and peg.591 and peg.616 and peg.617 and peg.621 and peg.672 and peg.701) or (peg.1 and peg.10 and peg.13 and peg.154 and peg.2 and peg.279 and peg.438 and peg.498 and peg.499 and peg.572 and peg.591 and peg.616 and peg.617 and peg.62 and peg.621 and peg.672) or (peg.1 and peg.10 and peg.13 and peg.154 and peg.2 and peg.279 and peg.438 and peg.498 and peg.499 and peg.572 and peg.591 and peg.616 and peg.617 and peg.621 and peg.672 and peg.701) or (peg.1 and peg.10 and peg.13 and peg.154 and peg.2 and peg.279 and peg.438 and peg.498 and peg.499 and peg.591 and peg.616 and peg.617 and peg.62 and peg.621 and peg.627 and peg.672) or (peg.1 and peg.10 and peg.13 and peg.154 and peg.2 and peg.279 and peg.438 and peg.498 and peg.499 and peg.591 and peg.616 and peg.617 and peg.62 and peg.621 and peg.644 and peg.672) or (peg.1 and peg.10 and peg.13 and peg.154 and peg.2 and peg.279 and peg.438 and peg.498 and peg.499 and peg.591 and peg.616 and peg.617 and peg.62 and peg.621 and peg.672 and peg.685) or (peg.1 and peg.10 and peg.13 and peg.154 and peg.2 and peg.279 and peg.438 and peg.498 and peg.499 and peg.591 and peg.616 and peg.617 and peg.62 and peg.621 and peg.672 and peg.75) or (peg.1 and peg.10 and peg.13 and peg.154 and peg.2 and peg.279 and peg.438 and peg.498 and peg.499 and peg.591 and peg.616 and peg.617 and peg.621 and peg.627 and peg.672 and peg.701) or (peg.1 and peg.10 and peg.13 and peg.154 and peg.2 and peg.279 and peg.438 and peg.498 and peg.499 and peg.591 and peg.616 and peg.617 and peg.621 and peg.644 and peg.672 and peg.701) or (peg.1 and peg.10 and peg.13 and peg.154 and peg.2 and peg.279 and peg.438 and peg.498 and peg.499 and peg.591 and peg.616 and peg.617 and peg.621 and peg.672 and peg.685 and peg.701) or (peg.1 and peg.10 and peg.13 and peg.154 and peg.2 and peg.279 and peg.438 and peg.498 and peg.499 and peg.591 and peg.616 and peg.617 and peg.621 and peg.672 and peg.701 and peg.75) | -
Zinc-ABC transport | H2O [cytosol] + ATP [cytosol] + Zn2+ [extracellular] -> ADP [cytosol] + Phosphate [cytosol] + Zn2+ [cytosol] + H+ [cytosol] | several | 3.A.1.15.-, 7.2.2.s | GAP FILLING | -
L-Arginine-ABC transport | H2O [cytosol] + ATP [cytosol] + L-Arginine [extracellular] -> ADP [cytosol] + Phosphate [cytosol] + L-Arginine [cytosol] + H+ [cytosol] | several | 3.6.3.21, 3.A.1.3.- | GAP FILLING | -
Cobalt-ABC transport | H2O [cytosol] + ATP [cytosol] + Co2+ [extracellular] -> ADP [cytosol] + Phosphate [cytosol] + H+ [cytosol] + Co2+ [cytosol] | several | - | GAP FILLING | -
Uridine ion-coupled transport | H+ [extracellular] + Uridine [extracellular] <-> H+ [cytosol] + Uridine [cytosol] | several | - | GAP FILLING | -
Guanosine ion-coupled transport | H+ [extracellular] + Guanosine [extracellular] <-> H+ [cytosol] + Guanosine [cytosol] | several | - | GAP FILLING | -
ATP:inosine 5'-phosphotransferase | ATP + Guanosine <-> ADP + GMP | cytosol | 2.7.1.73 | GAP FILLING | -
guanylate kinase (GMP:dATP) | dATP + GMP <-> GDP + dADP | cytosol | 2.7.4.8 | peg.737 | -
Branched chain amino acid:H+ symporter (Isoleucine) | H+ [extracellular] + L-Isoleucine [extracellular] <-> H+ [cytosol] + L-Isoleucine [cytosol] | several | - | GAP FILLING | -
SERt2 | L-Serine [extracellular] + H+ [extracellular] <-> L-Serine [cytosol] + H+ [cytosol] | several | 2.A.42.-.- | GAP FILLING | -
Phosphatidylserine syntase (n-C18:0) | L-Serine + CDP-1,2-dioctadecanoylglycerol -> CMP + H+ + phosphatidylserine dioctadecanoyl | cytosol | 2.7.8.8 | peg.613 | -
isopentadecanoyl-CDPdiacylglycerol-serine O-phosphatidyltransferase | L-Serine + CDP-1,2-diisopentadecanoylglycerol -> CMP + H+ + Diisopentadecanoylphosphatidylserine | cytosol | 2.7.8.8 | peg.613 | -
Phosphatidylserine syntase (n-C16:1) | L-Serine + CDP-1,2-dihexadec-9-enoylglycerol -> CMP + H+ + phosphatidylserine dihexadec-9-enoyl | cytosol | 2.7.8.8 | peg.613 | -
Phosphatidylserine syntase (n-C14:0) | L-Serine + CDP-1,2-ditetradecanoylglycerol -> CMP + H+ + phosphatidylserine ditetradecanoyl | cytosol | 2.7.8.8 | peg.613 | -
Phosphatidylserine syntase (n-C14:1) | L-Serine + CDP-1,2-ditetradec-7-enoylglycerol -> CMP + H+ + phosphatidylserine ditetradec-7-enoyl | cytosol | 2.7.8.8 | peg.613 | -
anteisoheptadecanoyl-CDPdiacylglycerol-serine O-phosphatidyltransferase | L-Serine + CDP-1,2-dianteisoheptadecanoylglycerol -> CMP + H+ + Dianteisoheptadecanoylphosphatidylserine | cytosol | 2.7.8.8 | peg.613 | -
isohexadecanoyl-CDPdiacylglycerol-serine O-phosphatidyltransferase | L-Serine + CDP-1,2-diisohexadecanoylglycerol -> CMP + H+ + Diisohexadecanoylphosphatidylserine | cytosol | 2.7.8.8 | peg.613 | -
isotetradecanoyl-CDPdiacylglycerol-serine O-phosphatidyltransferase | L-Serine + CDP-1,2-diisotetradecanoylglycerol -> CMP + H+ + Diisotetradecanoylphosphatidylserine | cytosol | 2.7.8.8 | peg.613 | -
isoheptadecanoyl-CDPdiacylglycerol-serine O-phosphatidyltransferase | L-Serine + CDP-1,2-diisoheptadecanoylglycerol -> CMP + H+ + Diisoheptadecanoylphosphatidylserine | cytosol | 2.7.8.8 | peg.613 | -
Phosphatidylserine syntase (n-C12:0) | L-Serine + CDP-1,2-didodecanoylglycerol -> CMP + H+ + phosphatidylserine didodecanoyl | cytosol | 2.7.8.8 | peg.613 | -
anteisopentadecanoyl-CDPdiacylglycerol-serine O-phosphatidyltransferase | L-Serine + CDP-1,2-dianteisopentadecanoylglycerol -> CMP + H+ + Dianteisopentadecanoylphosphatidylserine | cytosol | 2.7.8.8 | peg.613 | -
Phosphatidylserine syntase (n-C18:1) | L-Serine + CDP-1,2-dioctadec-11-enoylglycerol -> CMP + H+ + phosphatidylserine dioctadec-11-enoyl | cytosol | 2.7.8.8 | peg.613 | -
Phosphatidylserine syntase (n-C16:0) | L-Serine + CDP-1,2-dihexadecanoylglycerol -> CMP + H+ + phosphatidylserine dihexadecanoyl | cytosol | 2.7.8.8 | peg.613 | -
ADNt2r | H+ [extracellular] + Adenosine [extracellular] <-> H+ [cytosol] + Adenosine [cytosol] | several | - | GAP FILLING | -
ATP:adenosine 5'-phosphotransferase | ATP + Adenosine <-> ADP + AMP | cytosol | 2.7.1.20 | GAP FILLING | -
riboflavin transport in/out via proton symport | H+ [extracellular] + Riboflavin [extracellular] <-> H+ [cytosol] + Riboflavin [cytosol] | several | - | GAP FILLING | -
ATP:riboflavin 5'-phosphotransferase | ATP + Riboflavin <-> ADP + FMN | cytosol | 2.7.1.26 | GAP FILLING | -
ATP:FMN adenylyltransferase | ATP + FMN -> PPi + FAD | cytosol | 2.7.7.2 | GAP FILLING | -
L-tryptophan transport in via proton symport | L-Tryptophan [extracellular] + H+ [extracellular] <-> L-Tryptophan [cytosol] + H+ [cytosol] | several | 2.A.3.1.- | GAP FILLING | -
L-valine transport in via proton symport | H+ [extracellular] + L-Valine [extracellular] <-> H+ [cytosol] + L-Valine [cytosol] | several | - | GAP FILLING | -
L-lysine reversible transport via proton symport | L-Lysine [extracellular] + H+ [extracellular] -> L-Lysine [cytosol] + H+ [cytosol] | several | - | GAP FILLING | -
Potassium ABC transporter | H2O [cytosol] + ATP [cytosol] + K+ [extracellular] -> ADP [cytosol] + Phosphate [cytosol] + H+ [cytosol] + K+ [cytosol] | several | 3.6.3.10, 3.6.3.12, 7.2.2.d | GAP FILLING | -
NMN permease | Nicotinamide ribonucleotide [extracellular] <-> Nicotinamide ribonucleotide [cytosol] | several | - | GAP FILLING | -
ATP:nicotinamide-nucleotide adenylyltransferase | ATP + Nicotinamide ribonucleotide <-> NAD + PPi | cytosol | 2.7.7.1 | GAP FILLING | -
Copper transport via ABC system | H2O [cytosol] + ATP [cytosol] + Cu2+ [extracellular] -> ADP [cytosol] + Phosphate [cytosol] + Cu2+ [cytosol] + H+ [cytosol] | several | - | GAP FILLING | -
Ca ATPase | H2O [cytosol] + ATP [cytosol] + 2 Ca2+ [cytosol] <-> ADP [cytosol] + Phosphate [cytosol] + 2 Ca2+ [extracellular] + H+ [extracellular] | several | - | GAP FILLING | -
CoA transporter | CoA [extracellular] <-> CoA [cytosol] | several | - | GAP FILLING | -
2'-Deoxyuridine 5'-diphosphate:oxidized-thioredoxin | UDP + trdrd -> H2O + dUDP + trdox | cytosol | 1.17.4.1 | peg.54 and peg.55 | -
TRDR | NADPH + H+ + trdox <-> NADP + trdrd | cytosol | 1.8.1.9 | GAP FILLING | -
hydrogen peroxide reductase (thioredoxin) | H2O2 + trdrd -> 2 H2O + trdox | cytosol | 1.11.1.- | peg.236 | -
Ribonucleotide reductase: ADP | ADP + trdrd -> H2O + dADP + trdox | cytosol | 1.17.4.1 | peg.54 and peg.55 | -
Ribonucleotide reductase: GDP | GDP + trdrd -> H2O + dGDP + trdox | cytosol | 1.17.4.1 | peg.54 and peg.55 | -
2'-Deoxycytidine diphosphate:oxidized-thioredoxin 2'-oxidoreductase | CDP + trdrd -> H2O + dCDP + trdox | cytosol | 1.17.4.1 | peg.54 and peg.55 | -
ATP:nucleoside-diphosphate phosphatransferase | ATP + dCDP <-> ADP + dCTP | cytosol | 2.7.4.6 | GAP FILLING | -
malate-H+/Na+-lactate antiporter | 2 H+ [extracellular] + L-Malate [extracellular] + L-Lactate [cytosol] + Na+ [cytosol] <-> 2 H+ [cytosol] + L-Malate [cytosol] + L-Lactate [extracellular] + Na+ [extracellular] | several | - | peg.720 | -
Na+/malate symporter | L-Malate [extracellular] + Na+ [extracellular] <-> L-Malate [cytosol] + Na+ [cytosol] | several | - | peg.720 | -
Na+ lactate / malate H+ antiporter | H+ [cytosol] + L-Malate [cytosol] + D-Lactate [extracellular] + Na+ [extracellular] <-> H+ [extracellular] + L-Malate [extracellular] + D-Lactate [cytosol] + Na+ [cytosol] | several | - | peg.720 | -

Genes: peg.54, peg.55, peg.718, peg.720, peg.222, peg.132, peg.92, peg.93, peg.94, peg.659, peg.660, peg.661, peg.662, peg.613, peg.436, peg.607, peg.236, peg.191, peg.192, peg.193, peg.23, peg.25, peg.143, peg.468, peg.172, peg.221, peg.239, peg.126, peg.737, peg.102, peg.125, peg.148, peg.227, peg.248, peg.260, peg.261, peg.471, peg.608, peg.628, peg.786, peg.105, peg.106, peg.11, peg.12, peg.127, peg.128, peg.129, peg.136, peg.138, peg.139, peg.140, peg.141, peg.165, peg.18, peg.184, peg.198, peg.199, peg.200, peg.201, peg.202, peg.203, peg.204, peg.205, peg.206, peg.207, peg.208, peg.209, peg.210, peg.211, peg.212, peg.213, peg.214, peg.215, peg.216, peg.217, peg.218, peg.219, peg.224, peg.225, peg.226, peg.228, peg.233, peg.253, peg.257, peg.258, peg.259, peg.262, peg.263, peg.305, peg.455, peg.466, peg.469, peg.470, peg.472, peg.586, peg.589, peg.596, peg.597, peg.598, peg.623, peg.738, peg.742, peg.743, peg.745, peg.754, peg.758, peg.81, peg.83, peg.856, peg.86, peg.88, peg.9, peg.145, peg.283, peg.309, peg.7, peg.281, peg.167, peg.1, peg.10, peg.13, peg.154, peg.2, peg.279, peg.336, peg.438, peg.498, peg.499, peg.591, peg.616, peg.617, peg.62, peg.621, peg.672, peg.701, peg.340, peg.376, peg.387, peg.524, peg.546, peg.549, peg.569, peg.572, peg.627, peg.644, peg.685, peg.75, UNIVERSAL, BOF, INITIAL, GAP, FILLING